8-amino-7-oxononanoate biosynthesis IV in an organism or community that the file does not name
Subsystem of Fischerella-sp-NIES-3754 (paromita98/RECONSTRUCTION-OF-GENOME-SCALE-METABOLIC-MODEL), a genome-scale metabolic model of an organism or community that the file does not name. It holds 40 reactions and 3 genes.

1. 6-Carboxyhexanoyl-CoA:L-alanine C-carboxyhexanoyltransferase (decarboxylating) (rxn02297_c0), EC 2.3.1.47
   H+ + L-Alanine + Pimeloyl-CoA => CO2 + CoA + 8-Amino-7-oxononanoate  (cytosol)
   Genes: NZ_AP017305_1_1427600_1428748

2. Dodecanoyl-[acyl-carrier protein]:malonyl-CoA C-acyltransferase(decarboxylating, oxoacyl- and enoyl-reducing) (rxn05324_c0), EC 1.3.1.9
   H+ + NADH + (2E)-Dodecenoyl-[acp] => NAD + Dodecanoyl-ACP  (cytosol)
   Genes: NZ_AP017305_1_5526272_5525502

3. (3R)-3-Hydroxybutanoyl-[acyl-carrier-protein] hydro-lyase (rxn05329_c0), EC 4.2.1.59, 4.2.1.58, 4.2.1.60, 4.2.1.61
   (R)-3-Hydroxybutanoyl-[acyl-carrier protein] => H2O + But-2-enoyl-[acyl-carrier protein]  (cytosol)

4. Butyryl-[acyl-carrier protein]:malonyl-CoA C-acyltransferase(decarboxylating, oxoacyl- and enoyl-reducing) (rxn05322_c0), EC 1.3.1.9
   H+ + NADH + But-2-enoyl-[acyl-carrier protein] => NAD + Butyryl-ACP  (cytosol)
   Genes: NZ_AP017305_1_5526272_5525502

5. 3-hydroxyacyl-[acyl-carrier-protein] dehydratase (n-C4:0) (rxn07981_c0), EC 4.2.1.59, 4.2.1.58, 4.2.1.60, 4.2.1.61
   (R)-3-Hydroxyacyl-[acyl-carrier protein] <=> H2O + But-2-enoyl-[acyl-carrier protein]  (cytosol)

6. (3R)-3-Hydroxybutanoyl-[acyl-carrier-protein] hydro-lyase (rxn05330_c0), EC 4.2.1.59, 4.2.1.58, 4.2.1.60, 4.2.1.61
   D-3-Hydroxyhexanoyl-[acp] <=> H2O + (2E)-Hexenoyl-[acp]  (cytosol)

7. Hexanoyl-[acyl-carrier protein]:malonyl-CoA C-acyltransferase(decarboxylating, oxoacyl- and enoyl-reducing) (rxn05326_c0), EC 1.3.1.9
   H+ + NADH + (2E)-Hexenoyl-[acp] => NAD + Hexanoyl-ACP  (cytosol)
   Genes: NZ_AP017305_1_5526272_5525502

8. (3R)-3-Hydroxypalmitoyl-[acyl-carrier-protein] hydro-lyase (rxn05332_c0), EC 4.2.1.59, 4.2.1.58, 4.2.1.60, 4.2.1.61
   R-3-hydroxypalmitoyl-acyl-carrierprotein- <=> H2O + (2E)-Hexadecenoyl-[acp]  (cytosol)

9. Hexadecanoyl-[acyl-carrier protein]:malonyl-CoA C-acyltransferase(decarboxylating, oxoacyl- and enoyl-reducing) (rxn05328_c0), EC 1.3.1.9
   H+ + NADH + (2E)-Hexadecenoyl-[acp] => NAD + hexadecanoyl-acp  (cytosol)
   Genes: NZ_AP017305_1_5526272_5525502

10. trans hexadecenoyl-[acp] reductase (rxn08392_c0), EC 1.3.1.9
   H+ + NADH + (2E)-Hexadecenoyl-[acp] => NAD + Palmitoyl-ACP  (cytosol)
   Genes: NZ_AP017305_1_5526272_5525502

11. (3R)-3-Hydroxybutanoyl-[acyl-carrier-protein] hydro-lyase (rxn05334_c0), EC 4.2.1.59, 4.2.1.58, 4.2.1.60, 4.2.1.61
   (R)-3-Hydroxyoctanoyl-[acyl-carrier protein] => H2O + (2E)-Octenoyl-[acp]  (cytosol)

12. Octanoyl-[acyl-carrier protein]:malonyl-CoA C-acyltransferase(decarboxylating, oxoacyl- and enoyl-reducing) (rxn05325_c0), EC 1.3.1.9
   H+ + NADH + (2E)-Octenoyl-[acp] => NAD + Octanoyl-ACP  (cytosol)
   Genes: NZ_AP017305_1_5526272_5525502

13. (3R)-3-Hydroxypalmitoyl-[acyl-carrier-protein] hydro-lyase (rxn05335_c0), EC 4.2.1.59, 4.2.1.58, 4.2.1.60, 4.2.1.61
   HMA <=> H2O + (2E)-Tetradecenoyl-[acp]  (cytosol)

14. Tetradecanoyl-[acyl-carrier protein]:malonyl-CoA C-acyltransferase(decarboxylating, oxoacyl- and enoyl-reducing) (rxn05323_c0), EC 1.3.1.9
   H+ + NADH + (2E)-Tetradecenoyl-[acp] => NAD + Myristoyl-ACP  (cytosol)
   Genes: NZ_AP017305_1_5526272_5525502

15. (3R)-3-Hydroxypalmitoyl-[acyl-carrier-protein]:NADP+ oxidoreductase (rxn05336_c0), EC 1.1.1.100
   NADP + R-3-hydroxypalmitoyl-acyl-carrierprotein- <=> H+ + NADPH + 3-oxohexadecanoyl-acp  (cytosol)
   Genes: NZ_AP017305_1_1519689_1518958

16. (3R)-3-Hydroxyhexanoyl-[acyl-carrier-protein]:NADP+ oxidoreductase (rxn05337_c0), EC 1.1.1.100
   NADP + D-3-Hydroxyhexanoyl-[acp] <=> H+ + NADPH + 3-Oxohexanoyl-[acp]  (cytosol)
   Genes: NZ_AP017305_1_1519689_1518958

17. (3R)-3-Hydroxydecanoyl-[acyl-carrier-protein]:NADP+ oxidoreductase (rxn05338_c0), EC 1.1.1.100
   H+ + NADPH + 3-oxodecanoyl-acp => NADP + (R)-3-Hydroxydecanoyl-[acyl-carrier protein]  (cytosol)
   Genes: NZ_AP017305_1_1519689_1518958

18. (3R)-3-Hydroxybutanoyl-[acyl-carrier-protein] hydro-lyase (rxn05333_c0), EC 4.2.1.59, 4.2.1.58, 4.2.1.60, 4.2.1.61
   (R)-3-Hydroxydecanoyl-[acyl-carrier protein] <=> H2O + (2E)-Decenoyl-[acp]  (cytosol)

19. Decanoyl-[acyl-carrier protein]:malonyl-CoA C-acyltransferase(decarboxylating, oxoacyl- and enoyl-reducing) (rxn05327_c0), EC 1.3.1.9
   H+ + NADH + (2E)-Decenoyl-[acp] => NAD + Decanoyl-ACP  (cytosol)
   Genes: NZ_AP017305_1_5526272_5525502

20. (3R)-3-Hydroxybutanoyl-[acyl-carrier protein]:NADP+ oxidoreductase (rxn05339_c0), EC 1.1.1.100
   NADP + (R)-3-Hydroxybutanoyl-[acyl-carrier protein] <=> H+ + NADPH + Acetoacetyl-ACP  (cytosol)
   Genes: NZ_AP017305_1_1519689_1518958

21. (3R)-3-Hydroxydodecanoyl-[acyl-carrier-protein]:NADP+ oxidoreductase (rxn05340_c0), EC 1.1.1.100
   NADP + D-3-Hydroxydodecanoyl-[acp] <=> H+ + NADPH + 3-oxododecanoyl-acp  (cytosol)
   Genes: NZ_AP017305_1_1519689_1518958

22. (3R)-3-Hydroxyoctanoyl-[acyl-carrier-protein]:NADP+ oxidoreductase (rxn05341_c0), EC 1.1.1.100
   NADP + (R)-3-Hydroxyoctanoyl-[acyl-carrier protein] <=> H+ + NADPH + 3-oxooctanoyl-acp  (cytosol)
   Genes: NZ_AP017305_1_1519689_1518958

23. (3R)-3-Hydroxytetradecanoyl-[acyl-carrier-protein]:NADP+ oxidoreductase (rxn05342_c0), EC 1.1.1.100
   NADP + HMA <=> H+ + NADPH + 3-oxotetradecanoyl-acp  (cytosol)
   Genes: NZ_AP017305_1_1519689_1518958

24. acyl-[acyl-carrier-protein]:NAD+ oxidoreductase (rxn05994_c0), EC 1.3.1.9
   H+ + NADH + trans-2,3-Dehydroacyl-[acyl-carrier protein] => NAD + Acyl-[acyl-carrier protein]  (cytosol)
   Genes: NZ_AP017305_1_5526272_5525502

25. (3R)-3-Hydroxypalmitoyl-[acyl-carrier protein] hydro-lyase (rxn06698_c0), EC 4.2.1.59, 4.2.1.58, 4.2.1.60, 4.2.1.61
   R-3-hydroxypalmitoyl-acyl-carrierprotein- <=> H2O + 2-Hexadecenoyl-[acyl-carrier protein]  (cytosol)

26. rxn07579 (rxn07579_c0), EC 1.3.1.9
   H+ + NADH + (2E)-Octadecenoyl-[acp] => NAD + Stearoyl-[acyl-carrier protein]  (cytosol)
   Genes: NZ_AP017305_1_5526272_5525502

27. 3-oxoacyl-[acyl-carrier-protein] reductase (n-C12:1) (rxn07987_c0), EC 1.1.1.100
   H+ + NADPH + 3-oxo-cis-dodec-5-enoyl-[acyl-carrier protein] <=> NADP + (R)-3-hydroxy-cis-dodec-5-enoyl-[acyl-carrier protein]  (cytosol)
   Genes: NZ_AP017305_1_1519689_1518958

28. 3-hydroxyacyl-[acyl-carrier-protein] dehydratase (n-C12:1) (rxn07976_c0), EC 4.2.1.59, 4.2.1.58, 4.2.1.60, 4.2.1.61
   (R)-3-hydroxy-cis-dodec-5-enoyl-[acyl-carrier protein] => H2O + trans-3-cis-5-dodecenoyl-[acyl-carrier protein]  (cytosol)

29. enoyl-[acyl-carrier-protein] reductase (NADH) (n-C12:1) (rxn08386_c0), EC 1.3.1.9
   H+ + NADH + trans-3-cis-5-dodecenoyl-[acyl-carrier protein] <=> NAD + cis-dodec-5-enoyl-[acyl-carrier protein]  (cytosol)
   Genes: NZ_AP017305_1_5526272_5525502

30. 3-oxoacyl-[acyl-carrier-protein] reductase (n-C14:1) (rxn07989_c0), EC 1.1.1.100
   H+ + NADPH + 3-oxo-cis-myristol-7-eoyl-[acyl-carrier protein] <=> NADP + (R)-3-hydroxy-cis-myristol-7-eoyl-[acyl-carrier protein]  (cytosol)
   Genes: NZ_AP017305_1_1519689_1518958

31. 3-hydroxyacyl-[acyl-carrier-protein] dehydratase (n-C14:1) (rxn07977_c0), EC 4.2.1.59, 4.2.1.58, 4.2.1.60, 4.2.1.61
   (R)-3-hydroxy-cis-myristol-7-eoyl-[acyl-carrier protein] => H2O + trans-3-cis-7-myristoleoyl-[acyl-carrier protein]  (cytosol)

32. enoyl-[acyl-carrier-protein] reductase (NADH) (n-C14:1) (rxn08390_c0), EC 1.3.1.9
   H+ + NADH + trans-3-cis-7-myristoleoyl-[acyl-carrier protein] <=> NAD + Tetradecenoyl-ACP  (cytosol)
   Genes: NZ_AP017305_1_5526272_5525502

33. 3-oxoacyl-[acyl-carrier-protein] reductase (n-C16:1) (rxn07991_c0), EC 1.1.1.100
   H+ + NADPH + 3-oxo-cis-palm-9-eoyl-[acyl-carrier protein] <=> NADP + (R)-3-hydroxy-cis-palm-9-eoyl-[acyl-carrier protein]  (cytosol)
   Genes: NZ_AP017305_1_1519689_1518958

34. 3-hydroxyacyl-[acyl-carrier-protein] dehydratase (n-C16:1) (rxn07978_c0), EC 4.2.1.59, 4.2.1.58, 4.2.1.60, 4.2.1.61
   (R)-3-hydroxy-cis-palm-9-eoyl-[acyl-carrier protein] => H2O + trans-3-cis-9-palmitoleoyl-[acyl-carrier protein]  (cytosol)

35. enoyl-[acyl-carrier-protein] reductase (NADH) (n-C16:1) (rxn08394_c0), EC 1.3.1.9
   H+ + NADH + trans-3-cis-9-palmitoleoyl-[acyl-carrier protein] <=> NAD + Hexadecenoyl-ACP  (cytosol)
   Genes: NZ_AP017305_1_5526272_5525502

36. 3-oxoacyl-[acyl-carrier-protein] reductase (n-C18:0) (rxn07992_c0), EC 1.1.1.100
   H+ + NADPH + 3-Oxooctadecanoyl-[acyl-carrier protein] <=> NADP + R-3-Hydroxyoctadecanoyl-acyl-carrierprotein-  (cytosol)
   Genes: NZ_AP017305_1_1519689_1518958

37. 3-hydroxyacyl-[acyl-carrier-protein] dehydratase (n-C18:0) (rxn07979_c0), EC 4.2.1.59, 4.2.1.58, 4.2.1.60, 4.2.1.61
   R-3-Hydroxyoctadecanoyl-acyl-carrierprotein- => H2O + trans-octadec-2-enoyl-[acyl-carrier protein]  (cytosol)

38. 3-oxoacyl-[acyl-carrier-protein] reductase (n-C18:1) (rxn07993_c0), EC 1.1.1.100
   H+ + NADPH + 3-oxo-cis-vacc-11-enoyl-[acyl-carrier protein] <=> NADP + (R)-3-hydroxy-cis-vacc-11-enoyl-[acyl-carrier protein]  (cytosol)
   Genes: NZ_AP017305_1_1519689_1518958

39. 3-hydroxyacyl-[acyl-carrier-protein] dehydratase (n-C18:1) (rxn07980_c0), EC 4.2.1.59, 4.2.1.58, 4.2.1.60, 4.2.1.61
   (R)-3-hydroxy-cis-vacc-11-enoyl-[acyl-carrier protein] => H2O + trans-3-cis-11-vacceoyl-[acyl-carrier protein]  (cytosol)

40. enoyl-[acyl-carrier-protein] reductase (NADH) (n-C18:1) (rxn08398_c0), EC 1.3.1.9
   H+ + NADH + trans-3-cis-11-vacceoyl-[acyl-carrier protein] <=> NAD + Octadecenoyl-ACP  (cytosol)
   Genes: NZ_AP017305_1_5526272_5525502

Genes: NZ_AP017305_1_1427600_1428748, NZ_AP017305_1_5526272_5525502, NZ_AP017305_1_1519689_1518958